2-Acyl-sn-glycero-3-phosphoglycerol (n-C12:0) metabolism (SMP0700783)

Organism: Weissella cibaria
Category: Metabolite Pathway / Metabolic
Propagated by homology from SMP0653530

Summary
The metabolism of 1-Acyl-sn-glycero-3-phosphoethanolamine compounds represents a tightly coordinated sequence of biosynthetic and degradative processes that connect lipid metabolism with central carbon pathways such as glycolysis. The pathway typically begins with the formation of glycerol 3-phosphate, generated through the NADPH-dependent reduction of dihydroxyacetone phosphate (DHAP) by glycerol-3-phosphate dehydrogenase, linking the lipid pathway to glycolytic intermediates. This glycerol 3-phosphate then serves as a foundational scaffold for phospholipid biosynthesis. In the first acylation step, glycerol-3-phosphate acyltransferase transfers an acyl group from a corresponding acyl-CoA (such as lauroyl-, myristoyl-, or palmitoyl-CoA) to the sn-1 position, producing a lysophosphatidic acid (LysoPA) species. A second acyl chain, typically unsaturated, is added at the sn-2 position by 1-acylglycerol-3-phosphate O-acyltransferase, forming a fully acylated phosphatidic acid (PA). This PA is then activated by CDP-diglyceride synthetase using cytidine triphosphate (CTP) to yield CDP-diacylglycerol (CDP-DG), a key intermediate in the biosynthesis of phospholipids. Through the action of phosphatidylserine synthase, L-serine is incorporated to form phosphatidylserine (PS), which is subsequently decarboxylated by phosphatidylserine decarboxylase to produce phosphatidylethanolamine (PE). This PE can then undergo N-acylation of its ethanolamine headgroup, catalyzed by phospholipase A1, which transfers an additional acyl group (often saturated) from an acyl-CoA to form 1-Acyl-sn-glycero-3-phosphoethanolamine (N-acyl-PE). At this point, the N-acyl-PE molecule may function as a membrane-associated signaling or structural lipid. However, it can also be routed back into central metabolism. Glycerophosphoryl diester phosphodiesterase hydrolyzes the compound to yield 1-acyl-sn-glycerol 3-phosphate, ethanolamine, and a proton. The liberated ethanolamine is further catabolized by ethanolamine ammonia-lyase, which converts it into acetaldehyde and ammonia. Acetaldehyde is then oxidized by acetaldehyde dehydrogenase in the presence of NAD⁺ and Coenzyme A to form acetyl-CoA, a core metabolic intermediate that feeds directly into the TCA cycle or glycolysis via the acetyl-CoA.